Path2Models BMID000000142038: Carbon fixation pathways in prokaryotes
Organism: Blochmannia vafer (strain BVAF)
12 reactions and 20 genes.
The model assigns no subsystems; reactions are grouped by the KEGG pathway of their KEGG reaction, so a group may be only a fragment of its pathway. Arrows are two-way because the pipeline did not curate directions.

reaction | equation | compartment | EC | gene rule | PMID
Succinate:CoA ligase (ADP-forming) | ADP + phosphate + succinyl-CoA(5-) <=> CoA + succinate(2-) + ATP | intracellular | 6.2.1.4, 6.2.1.5 | BVAF_335 or BVAF_336 | -
Succinate:(acceptor) oxidoreductase | H(+) + succinate(2-) + FAD <=> H(+) + FADH2 + fumarate(2-) | intracellular | 1.3.5.1, 1.3.99.1 | BVAF_329 or BVAF_330 or BVAF_331 or BVAF_332 | -
(S)-malate hydro-lyase (fumarate-forming) | H2O + fumarate(2-) <=> (S)-malate | intracellular | 4.2.1.2 | BVAF_376 | -
succinyl-CoA:malate CoA-transferase | succinyl-CoA(5-) + (S)-malate <=> (S)-malyl-CoA + succinate(2-) | intracellular | 2.8.3.- | BVAF_335 or BVAF_336 | -
Acetyl-CoA:carbon-dioxide ligase (ADP-forming) | H(+) + malonyl-CoA(5-) + ADP + phosphate <=> acetyl-CoA(4-) + ATP + bicarbonate | intracellular | 6.4.1.2 | BVAF_290 or BVAF_294 or BVAF_295 or BVAF_496 | -
pyruvate:ferredoxin 2-oxidoreductase (CoA-acetylating) | H(+) + CO(2) + reduced ferredoxin + acetyl-CoA(4-) <=> CoA + oxidized ferredoxin + pyruvate | intracellular | 1.2.7.-, 1.2.7.1 | BVAF_152 or BVAF_153 or BVAF_154 | -
2-oxoglutarate:ferredoxin oxidoreductase (decarboxylating) | 2 H(+) + CO(2) + 2 reduced ferredoxin + succinyl-CoA(5-) <=> CoA + 2 oxidized ferredoxin + 2-oxoglutarate | intracellular | 1.2.7.3 | BVAF_152 or BVAF_333 or BVAF_334 | -
ATP:pyruvate,water phosphotransferase | H2O + pyruvate + ATP <=> 2 H(+) + AMP + phosphoenolpyruvate + phosphate | intracellular | 2.7.9.2 | BVAF_451 | -
5-methyltetrahydrofolate:NAD+ oxidoreductase | H(+) + NADH(2-) + (6R)-5,10-methylenetetrahydrofolate <=> 5-methyltetrahydrofolate(2-) + NAD(+) | intracellular | 1.5.1.20 | BVAF_600 | -
5,10-methylenetetrahydrofolate:NADP+ oxidoreductase | (6R)-5,10-methylenetetrahydrofolate + NADP(+) <=> (6R)-5,10-methenyltetrahydrofolate + NADPH | intracellular | 1.5.1.5 | BVAF_308 | -
5,10-Methenyltetrahydrofolate 5-hydrolase (decyclizing) | H2O + (6R)-5,10-methenyltetrahydrofolate <=> H(+) + 10-formyltetrahydrofolate(2-) | intracellular | 3.5.4.9, 6.3.4.3 | BVAF_308 | -
Formate:tetrahydrofolate ligase (ADP-forming) | ATP + formate + (6S)-5,6,7,8-tetrahydrofolate <=> 10-formyltetrahydrofolate(2-) + ADP + phosphate | intracellular | 3.5.4.9, 6.3.4.3 | BVAF_557 | -